Sulfur cycle - Streptomyces rectiverticillatus
KEGG pathway srk01320
Organism: Streptomyces rectiverticillatus (Prokaryotes > Bacteria > Actinomycetota > Streptomyces)
Projected from a reference pathway through KEGG orthologs, so not all of it need apply to this organism.
Class: Pathway map

Sulfur is one of the six most common chemical elements CHNOPS that constitute living organisms. This map shows a biogeochemical cycle of sulfur compounds and how different microorganisms are responsible for chemical transformations under different environments including atmospheric, hydrospheric and lithospheric environments. Details of chemical reactions and responsible enzymes are shown in map00920 for Sulfur metabolism. Here chemical transformations are represented by KEGG modules, including sulfur reduction from elemental sulfur to hydrogen sulfide by sulfur-reducing bacteria and archaea, sulfide oxidation from hydrogen sulfide to elemental sulfur by sulfur-oxidizing phototrophs, sulfur oxidataion from thiosulfate to sulfate by sulfur-oxidizing chemotrophs, dissimilatory sulfate reduction by sulfate-reducing bacteria and archaea, and assimilatory sulfate reduction by both prokaryotes and eukaryotes excluding animals.

## Assimilatory sulfate reduction, sulfate => H2S (module M00176, complete in this genome)
1. Sulfate => Adenylyl sulfate. ATP + Sulfate <=> Diphosphate + Adenylyl sulfate (R00529, EC 2.7.7.4). Catalysed by sulfate adenylyltransferase subunit 1: FGW37_25635; sulfate adenylyltransferase subunit 2: cysD (FGW37_25640), cysD (FGW37_30425).
2. Adenylyl sulfate => 3'-Phosphoadenylyl sulfate. ATP + Adenylyl sulfate <=> ADP + 3'-Phosphoadenylyl sulfate (R00509, EC 2.7.1.25). Catalysed by adenylylsulfate kinase: cysC (FGW37_25645).
3. 3'-Phosphoadenylyl sulfate => Sulfite. Thioredoxin + 3'-Phosphoadenylyl sulfate <=> Thioredoxin disulfide + Sulfite + Adenosine 3',5'-bisphosphate (R02021, EC 1.8.4.8). Catalysed by phosphoadenosine phosphosulfate reductase: FGW37_25650.
4. Sulfite => Hydrogen sulfide. Hydrogen sulfide + 6 Oxidized ferredoxin + 3 H2O <=> Sulfite + 6 Reduced ferredoxin + 6 H+ (R00859, EC 1.8.7.1). Catalysed by sulfite reductase (ferredoxin): FGW37_25660.

## Further reactions
  Hydrogen sulfide => L-Cysteine. O-Acetyl-L-serine + Hydrogen sulfide <=> L-Cysteine + Acetate (R00897, EC 2.5.1.47). Catalysed by cysteine synthase: FGW37_17550.

## Modules complete in this genome
  Cysteine biosynthesis, serine => cysteine (M00021)
  Assimilatory sulfate reduction, sulfate => H2S (M00176)
